C5-branched dibasic acid metabolism in Saccharomyces cerevisiae S288C
Subsystem of The Consensus Genome-Scale Metabolic Model of Yeast (laksherthanlife/model-frederick), a genome-scale metabolic model of Saccharomyces cerevisiae S288C. It holds 5 reactions and 4 genes.

1. itaconate-CoA ligase (ADP-forming), EC 6.2.1.5
   ATP + CoA + itaconate <=> ADP + itaconyl-CoA + phosphate  (mitochondrion)
   Genes: LSC2 and LSC1
   Evidence: PMID 9874242

2. spontaneous cis-aconitate(3-) to trans-aconitate
   cis-aconitate <=> trans-aconitate  (mitochondrion)
   Evidence: PMID 11329290

3. spontaneous cis-aconitate(3-) to trans-aconitate
   cis-aconitate <=> trans-aconitate  (cytoplasm)
   Evidence: PMID 11329290

4. trans-aconitate 3-methyltransferase, EC 2.1.1.145
   S-adenosyl-L-methionine + trans-aconitate => (2E)-3-(methoxycarbonyl)pent-2-enedioic acid + S-adenosyl-L-homocysteine  (cytoplasm)
   Genes: TMT1
   Evidence: PMID 15147181

5. 4-hydroxy-4-methyl-2-oxoglutarate pyruvate-lyase (pyruvate-forming), EC 4.1.3.17, 4.1.1.3
   4-hydroxy-4-methyl-2-oxoglutarate <=> 2 pyruvate  (cytoplasm)
   Genes: YER010C
   Note: added after new annotation (PR #142)

Genes: LSC2, LSC1, TMT1, YER010C